One subsystem of 327277.0 (lanl/friendlyNets), a genome-scale metabolic model of Bifidobacterium crudilactis: 16 reactions and 11 genes.
The model file names no subsystems; reactions are grouped by the subsystem or pathway that their identifiers have in BiGG, VMH, KEGG or MetaCyc, so a group may be only a fragment of its pathway.

1. 1-Deoxy-D-xylulose-5-phosphate isomeroreductase, EC 1.1.1.267
   2-C-methyl-D-erythritol4-phosphate + NADP <-> 1-deoxy-D-xylulose5-phosphate + NADPH + H+  (cytosol)
   Genes: NLT79277.1

2. ATP:(R)-5-diphosphomevalonate carboxy-lyase (adding ATP; isopentenyl-diphosphate-forming), EC 4.1.1.33
   5-diphosphomevalonate + ATP -> ADP + Phosphate + CO2 + Isopentenyldiphosphate  (cytosol)
   Genes: NLT78934.1

3. trans,trans-Farnesyl-diphosphate:isopentenyl-diphosphate farnesyltranstransferase, EC 2.5.1.29
   Isopentenyldiphosphate + Farnesyldiphosphate -> Geranylgeranyl diphosphate + PPi + H+  (cytosol)
   Genes: NLT78957.1 or NLT79130.1

4. Isopentenyl-diphosphate delta3-delta2-isomerase, EC 5.3.3.2
   Isopentenyldiphosphate <-> DMAPP  (cytosol)
   Genes: NLT78933.1

5. Dimethylallyl-diphosphate:isopentenyl-diphosphate, EC 2.5.1.1
   Isopentenyldiphosphate + DMAPP -> Geranyldiphosphate + PPi + H+  (cytosol)

6. Geranyl-diphosphate:isopentenyl-diphosphate geranyltrans-transferase, EC 2.5.1.10
   Isopentenyldiphosphate + Geranyldiphosphate -> PPi + H+ + Farnesyldiphosphate  (cytosol)

7. (2E,6E)-farnesyl-diphosphate:isopentenyl-diphosphate farnesyltranstransferase (adding 4 isopentenyl units), EC 2.5.1.30
   4 Isopentenyldiphosphate + Farnesyldiphosphate -> 4 PPi + 4 H+ + all-trans-Heptaprenyl diphosphate  (cytosol)

8. (2Z,6E)-farnesyl-diphosphate:isopentenyl-diphosphate farnesylcistransferase (adding 7 isopentenyl units), EC 2.5.1.86
   (2Z,6E)-Farnesyl diphosphate + 7 Isopentenyldiphosphate -> (2Z,6Z,10Z,14Z,18Z,22Z,26Z,30Z,34E)-Decaprenyl diphosphate + 7 PPi + 7 H+  (cytosol)
   Genes: NLT79870.1

9. (2E,6E)-farnesyl-diphosphate:isopentenyl-diphosphate cistransferase (adding 8 isopentenyl units), EC 2.5.1.31
   7 Isopentenyldiphosphate + trans,trans,cis-Geranylgeranyl diphosphate -> 7 PPi + 7 H+ + Bactoprenyl diphosphate  (cytosol)

10. ATP:(R)-mevalonate 5-phosphotransferase, EC 2.7.1.36
   Mevalonic acid + ATP -> 5-phosphomevalonate + ADP + H+  (cytosol)
   Genes: NLT78935.1

11. CTP: 2-C-Methyl-D-erythritol 4-phosphate cytidylyltransferase, EC 2.7.7.60
   CTP + 2-C-methyl-D-erythritol4-phosphate -> PPi + 4--cytidine5-diphospho-2-C-methyl-D-erythritol  (cytosol)
   Genes: NLT79045.1

12. ATP:4-(Cytidine 5'-diphospho)-2-C-methyl-D-erythritol 2-phosphotransferase, EC 2.7.1.148
   4--cytidine5-diphospho-2-C-methyl-D-erythritol + ATP -> ADP + H+ + 2-phospho-4--cytidine5-diphospho-2-C-methyl-D-erythritol  (cytosol)
   Genes: NLT80042.1

13. 2-Phospho-4-(cytidine 5'-diphospho)-2-C-methyl-D-erythritol CMP-lyase (cyclizing), EC 4.6.1.12
   2-phospho-4--cytidine5-diphospho-2-C-methyl-D-erythritol <-> 2-C-methyl-D-erythritol2-4-cyclodiphosphate + CMP  (cytosol)
   Genes: NLT80281.1

14. (E)-4-hydroxy-3-methylbut-2-en-1-yl-diphosphate:oxidized ferredoxinoxidoreductase (hydrating), EC 1.17.7.1
   2 H+ + 2-C-methyl-D-erythritol2-4-cyclodiphosphate + 2 Reducedferredoxin -> H2O + 1-Hydroxy-2-methyl-2-butenyl 4-diphosphate + 2 Oxidizedferredoxin  (cytosol)

15. 1-hydroxy-2-methyl-2-(E)-butenyl 4-diphosphate reductase (dmpp), EC 1.17.1.2
   1-Hydroxy-2-methyl-2-butenyl 4-diphosphate + NADH + H+ -> H2O + NAD + DMAPP  (cytosol)
   Genes: NLT79909.1

16. isopentenyl-diphosphate:NAD(P)+ oxidoreductase, EC 1.17.1.2
   NADPH + H+ + 1-Hydroxy-2-methyl-2-butenyl 4-diphosphate -> H2O + NADP + Isopentenyldiphosphate  (cytosol)
   Genes: NLT79909.1

Subsystem: Terpenoid backbone biosynthesis